Methionine and cysteine metabolism in Staphylococcus epidermidis NIHLM008
Subsystem of AGORA2 Staphylococcus epidermidis NIHLM008, a genome-scale metabolic model of Staphylococcus epidermidis NIHLM008, version 2.01. It holds 24 reactions and 31 genes.

- 5 Methyltetrahydropteroyltri L glutamate + S-Adenosyl-L-homocysteine + H+ <-> S-Adenosyl-L-methionine + Tetrahydropteroyltri L glutamate in the cytosol. Methyltransferase (EC 2.1.1.-), encoded by HMPREF9977_RS01830.
- 3 S-Adenosyl-L-methionine <-> 3 5-Methylthioadenosine + 4 H+ + Nicotianamine in the cytosol. S-adenosyl-L-methionine:S-adenosyl-L-methionine 3-amino-3-carboxypropyltransferase, encoded by HMPREF9977_RS00760 or EQW00_RS11645 [WP_001829369.1].
- S-Adenosyl-L-homocysteine + H2O <-> Adenosine + L-homocysteine in the cytosol. Adenosylhomocysteinase (EC 3.3.1.1), encoded by EQW00_RS04715 [WP_002457081.1].
- L-homocysteine + L-serine -> L-cystathionine + H2O in the cytosol. Cystathionine Beta-Synthase (EC 4.2.1.22), encoded by 979217.3.2007_8.peg or 979217.3.2161_5.peg.
- L-cystathionine + H2O -> 2-Oxobutanoate + L-cysteine + Ammonium in the cytosol. Cystathionine G-Lyase (EC 4.4.1.1), encoded by HMPREF9977_RS01590.
- H2O + O-Succinyl-L-homoserine <-> 2-Oxobutanoate + H+ + Ammonium + Succinate in the cytosol. O-succinylhomoserine lyase (elimination), reversible (EC 4.2.99.9), encoded by HMPREF9977_RS01815 or WP_001831348.1 or EQW00_RS11640 [WP_001829386.1].
- L-cysteine + O-Succinyl-L-homoserine <-> L-cystathionine + H+ + Succinate in the cytosol. O-succinylhomoserine lyase reversible (EC 4.2.99.9), encoded by EQW00_RS11640 [WP_001829386.1] or WP_001831348.1 or HMPREF9977_RS01815.
- L-cystathionine + H2O -> L-homocysteine + Ammonium + Pyruvate in the cytosol. cystathionine b-lyase (EC 4.4.1.8), encoded by 979217.3.1955_18.peg.
- 5 Methyltetrahydropteroyltri L glutamate + L-homocysteine -> L-methionine + Tetrahydropteroyltri L glutamate in the cytosol. 5 methyltetrahydropteroyltriglutamate homocysteine S methyltransferase (EC 2.1.1.14), encoded by 979217.3.1953_18.peg.
- ATP + H2O + L-methionine -> S-Adenosyl-L-methionine + phosphate + Diphosphate in the cytosol. Methionine Adenosyltransferase (EC 2.5.1.6), encoded by HMPREF9977_RS10915.
- L-Methionine Sulfoxide + Reduced thioredoxin <-> H2O + L-methionine + Oxidized thioredoxin in the cytosol. L-methionine-S-oxide reductase, reversible (EC 1.8.4.13, 1.8.4.14), encoded by HMPREF9977_RS09300 or HMPREF9977_RS03070.
- O-Acetyl-L-serine + Reduced thioredoxin + thiosulfate(2-) <-> Acetate + L-cysteine + H+ + Sulfite + Oxidized thioredoxin in the cytosol. cysteine synthase (Thiosulfate) (EC 2.5.1.47), encoded by EQW00_RS11645 [WP_001829369.1] or HMPREF9977_RS00760.
- L-cysteine + H2O -> Hydrogen sulfide + Ammonium + Pyruvate in the cytosol. Cysteine Desulfhydrase (EC 4.4.1.1), encoded by HMPREF9977_RS01590 or (HMPREF9977_RS01820 or WP_001831343.1).
- O-Acetyl-L-serine + Hydrogen sulfide -> Acetate + L-cysteine + H+ in the cytosol. cysteine synthase (EC 2.5.1.47), encoded by 979217.3.2007_8.peg or 979217.3.2161_5.peg.
- O-Acetyl-L-homoserine + L-cysteine -> Acetate + L-cystathionine + H+ in the cytosol. O-Acetyl-L-homoserine succinate-lyase (adding cysteine) (EC 2.5.1.48), encoded by 979217.3.1956.peg.
- 3-mercaptopyruvate + Sulfite -> Pyruvate + thiosulfate(2-) in the cytosol. 3-Mercaptopyruvate:Cyanide Sulfurtransferase (EC 2.8.1.2), encoded by HMPREF9977_RS02735.
- S-Adenosyl-L-homocysteine + H2O <-> Adenine + S-Ribosyl-L-homocysteine in the cytosol. S-adenosylhomocysteine nucleosidase reversible (EC 3.2.2.9), encoded by HMPREF9977_RS10090 and HMPREF9977_RS10090.
- S-Ribosyl-L-homocysteine -> 4,5-dihydroxy-2,3-pentanedione + L-homocysteine in the cytosol. S-ribosylhomocysteine cleavage enzyme (EC 4.4.1.21), encoded by EQW00_RS04040 [WP_001829929.1] or HMPREF9977_RS01145.
- Acetyl-CoA + L-homoserine <-> O-Acetyl-L-homoserine + CoA in the cytosol. homoserine O-trans-acetylase (EC 2.3.1.31), encoded by 979217.3.1909.peg.
- 3-Mercaptolactate + NAD+ <-> H+ + 3-mercaptopyruvate + NADH in the cytosol. 3-Mercaptolactate:NAD+ Oxidoreductase (EC 1.1.1.27), encoded by EQW00_RS01975 [WP_001830650.1] or HMPREF9977_RS03505.
- hydrogen cyanide + 3-mercaptopyruvate -> H+ + Pyruvate + thiocyanate in the cytosol. 3-Mercaptopyruvate Sulfurtransferase (EC 2.8.1.2), encoded by HMPREF9977_RS02735.
- Phosphoadenosine phosphosulfate + Reduced thioredoxin -> 2 H+ + adenosine 3,5-bismonophosphate(4-) + Sulfite + Oxidized thioredoxin in the cytosol. RE3009C, encoded by HMPREF9977_RS03340 and HMPREF9977_RS03340.
- Acetyl-CoA + L-serine -> O-Acetyl-L-serine + CoA in the cytosol. Serine acetyltransferase (EC 2.3.1.30), encoded by 979217.3.1192_1.peg or 979217.3.423_3.peg.
- L-serine -> Ammonium + Pyruvate in the cytosol. L-Serine Ammonia-Lyase Ec:4.3.1.17, encoded by WP_001832363.1 or (HMPREF9977_RS03795 and HMPREF9977_RS03800).